Gut microbiome atlas model msp_0232: Glutathione metabolism
Organism: Dorea sp. CAG:317 (metagenomic species pangenome msp_0232)
3 reactions.
The model file names no subsystems; reactions are grouped by the subsystem or pathway that their identifiers have in BiGG, VMH, KEGG or MetaCyc, so a group may be only a fragment of its pathway.

- NADP + Isocitrate => NADPH + CO2 + 2-Oxoglutarate in the cytosol. Isocitrate:NADP+ oxidoreductase (decarboxylating) (EC 1.1.1.42), no gene assigned.
- H2O + GSH <=> L-Glutamate + Cys-Gly in the cytosol. glutathione hydralase (periplasmic) (EC 2.3.2.2, 3.4.11.4), no gene assigned.
- H2O + Cys-Gly <=> Glycine + L-Cysteine in the cytosol. membrane alanyl aminopeptidase (EC 3.4.11.2, 3.4.11.1, 3.4.11.23, 3.4.13.3), no gene assigned.